Recon3D_copy (cdanielmachado/fluxbound): Pyrimidine catabolism
Organism: Homo sapiens
17 reactions and 11 genes.
The model file names no subsystems; reactions are grouped by the subsystem or pathway that their identifiers have in BiGG, VMH, KEGG or MetaCyc, so a group may be only a fragment of its pathway.

1. Dihydropyrimidinase (5,6-dihydrouracil), EC 3.5.2.2
   5,6-dihydrouracil + H2O -> N-Carbamoyl-beta-alanine + H+  (cytosol)
   Genes: DPYS or DPYSL3 or DPYSL2

2. B-ureidopropionase, EC 3.5.1.6
   N-Carbamoyl-beta-alanine + H2O + 2 H+ -> Beta-Alanine + CO2 + Ammonium  (cytosol)
   Genes: UPB1

3. Dihydrouracil dehydrogenase (NADP), EC 1.3.1.2
   5,6-dihydrouracil + NADP+ <-> H+ + NADPH + Uracil  (cytosol)
   Genes: DPYD

4. CTP diphosphohydrolase Pyrimidine metabolism EC:3.6.1.5, EC 3.6.1.15
   CTP + H2O <-> CDP + H+ + Phosphate  (extracellular space)
   Genes: ENTPD1 or ENTPD3 or ENTPD8

5. CDP diphosphohydrolase Pyrimidine metabolism EC:3.6.1.5, EC 3.6.1.6
   CDP + H2O <-> CMP + H+ + Phosphate  (extracellular space)
   Genes: ENTPD1 or ENTPD3 or ENTPD8

6. Uridine triphosphate pyrophosphohydrolase Pyrimidine metabolism EC:3.6.1.19, EC 3.6.1.8, 3.6.1.9
   H2O + UTP -> H+ + Diphosphate + UMP  (extracellular space)
   Genes: ITPA

7. 2-Deoxyguanosine 5-triphosphate pyrophosphohydrolase Purine metabolism EC:3.6.1.19, EC 3.6.1.-, 3.6.1.9
   DGTP + H2O <-> DGMP + H+ + Diphosphate  (extracellular space)
   Genes: ITPA

8. (R)-3-Amino-2-methylpropanoate:2-oxoglutarate aminotransferase EC:2.6.1.22
   D-3-Amino-isobutanoate + 2-Oxoglutarate <-> 2-Methyl-3-oxopropanoate + L-Glutamate  (mitochondria)
   Genes: ABAT

9. D-3-Amino-isobutanoate:pyruvate aminotransferase, mitochondrial, EC 2.6.1.40
   D-3-Amino-isobutanoate + Pyruvate <-> 2-Methyl-3-oxopropanoate + L-Alanine  (mitochondria)
   Genes: AGXT2

10. DTTP nucleotidohydrolase Pyrimidine metabolism EC:3.6.1.39, EC 3.6.1.5
   DTTP + H2O <-> DTDP + H+ + Phosphate  (extracellular space)
   Genes: ENTPD1 or ENTPD3 or ENTPD8

11. DTDP diphosphohydrolase Pyrimidine metabolism EC:3.6.1.5
   DTDP + H2O <-> DTMP + H+ + Phosphate  (extracellular space)
   Genes: ENTPD1 or ENTPD3 or ENTPD8

12. 2-deoxy-D-ribose 1-phosphate phosphorylase
   2-Deoxy-D-ribose 1-phosphate + H2O -> Deoxyribose + Phosphate  (cytosol)

13. 5,6-Dihydrothymine:NAD+ oxidoreductase Pyrimidine metabolism EC:1.3.1.1
   H+ + NADH + Thymine -> 5,6-Dihydrothymine + NAD+  (mitochondria)

14. Dihydrothymin dehydrogenase (NADP), EC 1.3.1.2
   5,6-Dihydrothymine + NADP+ <-> H+ + NADPH + Thymine  (cytosol)
   Genes: DPYD

15. 5,6-Dihydrothymine:NAD+ oxidoreductase Pyrimidine metabolism EC:1.3.1.1
   H+ + NADH + Thymine -> 5,6-Dihydrothymine + NAD+  (cytosol)

16. Dihydropyrimidinase (dihydrothymine), EC 3.5.2.2
   5,6-Dihydrothymine + H2O -> 3-Ureidoisobutyrate + H+  (cytosol)
   Genes: DPYS

17. Beta-ureidopropionase (D-3-amino-isobutanoate forming)
   3-Ureidoisobutyrate + H2O + 2 H+ -> D-3-Amino-isobutanoate + CO2 + Ammonium  (cytosol)
   Genes: UPB1

Genes: DPYS, DPYSL3, DPYSL2, DPYD, ENTPD1, ENTPD3, ENTPD8, ITPA, ABAT, UPB1, AGXT2